2702.338 (emmamglass/bacterialvaginosis_interactions): Glycolysis / Gluconeogenesis
Organism: Gardnerella vaginalis
15 reactions and 22 genes.
The model file names no subsystems; reactions are grouped by the subsystem or pathway that their identifiers have in BiGG, VMH, KEGG or MetaCyc, so a group may be only a fragment of its pathway.
The model names genes by KEGG entries, such as gva:HMPREF0424_0343. These are probably homologs, not this organism's own genes.

- 6-O-phosphonato-alpha-D-glucopyranose <-> 6-O-phosphonato-beta-D-fructofuranose in the cytosol. RXN-6182 (EC 5.3.1.9), encoded by gva:HMPREF0424_0343 or sniv:SFSGTM_15350.
- 3-Phosphoglycerate <-> 2-Phospho-D-glycerate in the cytosol. 2-Phospho-D-glycerate 2,3-phosphomutase (EC 5.4.2.1, 5.4.2.11, 5.4.2.12), encoded by bths:CNY62_11350 or bcho:BcFMB_06125 or gvg:HMPREF0421_20538 or mib:UY43_C0001G0586 or nic:DSQ20_01035 or dei:C4375_07845.
- 2-Phospho-D-glycerate <-> H2O + Phosphoenolpyruvate in the cytosol. 14-3-2-protein (EC 4.2.1.11), encoded by gva:HMPREF0424_0662.
- ADP + Phosphoenolpyruvate + H+ <-> ATP + Pyruvate in the cytosol. ATP:pyruvate 2-O-phosphotransferase (EC 2.7.1.40), encoded by gva:HMPREF0424_0607.
- Pyruvate + TPP + H+ -> CO2 + 2-Hydroxyethyl-ThPP in the cytosol. pyruvate dehydrogenase E1 component alpha subunit (EC 1.2.4.1, 2.2.1.6, 4.1.1.1), encoded by gva:HMPREF0424_1043.
- L-Lactate + NAD <-> NADH + Pyruvate + H+ in the cytosol. (S)-Lactate:NAD+ oxidoreductase (EC 1.1.1.27), encoded by gva:HMPREF0424_0663.
- ATP + 3-Phosphoglycerate <-> 1,3-Bisphospho-D-glycerate + ADP in the cytosol. 3-PGK (EC 2.7.2.3), encoded by gva:HMPREF0424_0908 or dsd:GD606_04755.
- Glyceraldehyde3-phosphate + NAD + Phosphate <-> NADH + H+ + 1,3-Bisphospho-D-glycerate in the cytosol. 3-phosphoglyceraldehyde dehydrogenase (EC 1.2.1.12, 1.2.1.59), encoded by gva:HMPREF0424_0471.
- Ethanol + NAD <-> NADH + H+ + Acetaldehyde in the cytosol. ALCOHOL-DEHYDROG-RXN (EC 1.1.1.1, 1.1.1.71), encoded by gva:HMPREF0424_0254.
- 1,6-di-O-phosphonato-beta-D-fructofuranose <-> Glycerone-phosphate + Glyceraldehyde3-phosphate in the cytosol. 1,6-Diphosphofructose aldolase (EC 4.1.2.13), encoded by gva:HMPREF0424_0114.
- Glyceraldehyde3-phosphate <-> Glycerone-phosphate in the cytosol. Triosephosphate Isomerase (EC 5.3.1.1), encoded by gva:HMPREF0424_0907 or tgy:X802_05030.
- H2O + Glucose-1-phosphate -> Phosphate + ALPHA-D-GLUCOSE in the cytosol. Alpha-D-Glucose-1-Phosphate Phosphohydrolase (EC 3.1.3.10), encoded by gvh:HMPREF9231_1023.
- Glucose-1-phosphate <-> D-glucose-6-phosphate in the cytosol. Phosphoglucomutase (EC 5.4.2.2, 5.4.2.5), encoded by stur:STURON_00823 or gvg:HMPREF0421_20388.
- D-glucose-6-phosphate <-> beta-D-Glucose 6-phosphate in the cytosol. Glucose-6-Phosphate Isomerase (EC 5.1.3.15, 5.3.1.9), encoded by gva:HMPREF0424_0343 or sniv:SFSGTM_15350.
- beta-D-Glucose 6-phosphate <-> D-fructose-6-phosphate in the cytosol. Glucose-6-Phosphate Isomerase (EC 5.3.1.9), encoded by gva:HMPREF0424_0343 or sniv:SFSGTM_15350.

Genes: gva:HMPREF0424_0343, sniv:SFSGTM_15350, bths:CNY62_11350, bcho:BcFMB_06125, gvg:HMPREF0421_20538, mib:UY43_C0001G0586, nic:DSQ20_01035, dei:C4375_07845, gva:HMPREF0424_0908, dsd:GD606_04755, gva:HMPREF0424_0471, gva:HMPREF0424_1043, gva:HMPREF0424_0254, gva:HMPREF0424_0907, tgy:X802_05030, gva:HMPREF0424_0662, gva:HMPREF0424_0114, gvh:HMPREF9231_1023, gva:HMPREF0424_0607, gva:HMPREF0424_0663, stur:STURON_00823, gvg:HMPREF0421_20388